One subsystem of ModelinRefCondition_acglu (SystemsBioinformatics/cbmpy), a genome-scale metabolic model of an organism or community that the file does not name: 19 reactions.
The model file names no subsystems; reactions are grouped by the subsystem or pathway that their identifiers have in BiGG, VMH, KEGG or MetaCyc, so a group may be only a fragment of its pathway.

1. UDPglucose--hexose-1-phosphate uridylyltransferase, EC 2.7.7.12
   alpha-D-Galactose 1-phosphate + UDPglucose <=> UDPgalactose + D-Glucose 1-phosphate  (cytosol)

2. phosphoglucomutase, EC 5.4.2.2, 5.4.2.5, 5.4.2.8
   D-Glucose 1-phosphate <=> D-Glucose 6-phosphate  (cytosol)

3. UDPglucose 4-epimerase, EC 5.1.3.2
   UDPglucose <=> UDPgalactose  (cytosol)

4. lacaldehyde reductase (S-propane-1,2-diol forming), EC 1.1.1.77
   H+ + NADH + L-Lactaldehyde <=> NAD+ + (S)-Propane-1,2-diol  (cytosol)

5. D-fructokinase // D-fructose(D-mannose)kinase // fructokinase // fructokinase (phosphorylating), EC 2.7.1.1, 2.7.1.4
   ATP + D-Fructose => ADP + H+ + D-Fructose 6-phosphate  (cytosol)

6. mannose-6-phosphate isomerase, EC 5.3.1.8
   D-Mannose 6-phosphate <=> D-Fructose 6-phosphate  (cytosol)

7. phosphopentomutase, EC 5.4.2, 5.4.2.2, 5.4.2.7
   alpha-D-Ribose 1-phosphate <=> alpha-D-Ribose 5-phosphate  (cytosol)

8. Phosphoglycolate phosphatase, EC 3.1.3.18
   H2O + 2-Phosphoglycolate => Phosphate + Glycolate  (cytosol)

9. phosphomannomutase, EC 5.4.2.8
   D-Mannose 1-phosphate <=> D-Mannose 6-phosphate  (cytosol)

10. Deoxyribokinase, EC 2.7.1.15
   ATP + Deoxyribose => ADP + H+ + 2-Deoxy-D-ribose 5-phosphate  (cytosol)

11. deoxyribose-phosphate aldolase, EC 4.1.2.4
   2-Deoxy-D-ribose 5-phosphate => Acetaldehyde + Glyceraldehyde 3-phosphate  (cytosol)

12. alcohol dehydrogenase (glycerol), EC 1.1.1.21, 1.1.1.72
   H+ + NADH + D-Glyceraldehyde <=> NAD+ + Glycerol  (cytosol)

13. Glycerol dehydrogenase, EC 1.1.1.6
   NAD+ + Glycerol => H+ + NADH + Dihydroxyacetone  (cytosol)

14. glycerol kinase, EC 2.7.1.30
   ATP + Glycerol => ADP + H+ + Glycerol 3-phosphate  (cytosol)

15. glycerol-3-phosphate dehydrogenase (NAD), EC 1.1.1.94
   NAD+ + Glycerol 3-phosphate <=> H+ + NADH + Dihydroxyacetone phosphate  (cytosol)

16. Phosphofructokinase (2), EC 2.7.1.11, 2.7.1.144, 2.7.1.56
   ATP + D-Tagatose 6-phosphate => ADP + H+ + D-Tagatose 1,6-biphosphate  (cytosol)

17. Cytidine hydrolase, EC 3.2.2.3, 3.2.2.8
   H2O + Cytidine => Cytosine + D-Ribose  (cytosol)

18. ribokinase, EC 2.7.1.15
   ATP + D-Ribose => ADP + H+ + alpha-D-Ribose 5-phosphate  (cytosol)

19. tartronate semialdehyde reductase, EC 1.1.1, 1.1.1.60
   H+ + NADH + 2-Hydroxy-3-oxopropanoate <=> NAD+ + (R)-Glycerate  (cytosol)

Subsystem: Alternate Carbon Metabolism